A KEGG organism pathway
Organism: Panacibacter ginsenosidivorans (Prokaryotes > Bacteria > Bacteroidota > Panacibacter) (part 2 of 2)
Derived from the reference map by orthology, which does not show that the pathway is active here.

[Further reactions]
* (S)-3-Hydroxybutanoyl-CoA <=> Acetoacetyl-CoA. (S)-3-Hydroxybutanoyl-CoA + NADP+ <=> Acetoacetyl-CoA + NADPH + H+ (R01976, EC 1.1.1.157). Catalysed by 3-hydroxybutyryl-CoA dehydrogenase: FRZ67_10415, FRZ67_10970, FRZ67_15185.
* L-Glutamate <=> L-Glutamine. 2 L-Glutamate + NADP+ <=> L-Glutamine + 2-Oxoglutarate + NADPH + H+ (R00114, EC 1.4.1.13). Catalysed by glutamate synthase (NADPH) large chain: gltB; glutamate synthase (NADPH) small chain: FRZ67_07100.
* L-Glutamate <=> 2-Oxoglutarate. L-Glutamate + NAD+ + H2O <=> 2-Oxoglutarate + Ammonia + NADH + H+ (R00243, EC 1.4.1.3). Catalysed by glutamate dehydrogenase (NAD(P)+): FRZ67_03430.
* 2-Oxoglutarate <=> Succinyl-CoA. 2-Oxoglutarate + CoA + NAD+ <=> Succinyl-CoA + CO2 + NADH + H+ (R08549, EC 1.2.1.105). Catalysed by 2-oxoglutarate dehydrogenase E1 component: FRZ67_21770; dihydrolipoyl dehydrogenase: lpdA; 2-oxoglutarate dehydrogenase E2 component (dihydrolipoamide succinyltransferase): odhB (FRZ67_15640), FRZ67_22670.
* 4-Aminobutanoate <=> Succinate semialdehyde. 4-Aminobutanoate + 2-Oxoglutarate <=> Succinate semialdehyde + L-Glutamate (R01648, EC 2.6.1.19). Catalysed by 4-aminobutyrate aminotransferase / (S)-3-amino-2-methylpropionate transaminase / 5-aminovalerate transaminase: FRZ67_01840, FRZ67_01860.
* L-Glutamate <=> L-Glutamyl-tRNA(Glu). tRNA(Glu) + L-Glutamate + ATP <=> L-Glutamyl-tRNA(Glu) + Diphosphate + AMP (R05578, EC 6.1.1.17). Catalysed by glutamyl-tRNA synthetase: FRZ67_14275.
* L-Glutamyl-tRNA(Glu) <=> (S)-4-Amino-5-oxopentanoate. L-Glutamyl-tRNA(Glu) + NADPH + H+ <=> (S)-4-Amino-5-oxopentanoate + tRNA(Glu) + NADP+ (R04109, EC 1.2.1.70). Catalysed by glutamyl-tRNA reductase: hemA (FRZ67_15805).
* (S)-4-Amino-5-oxopentanoate <=> 5-Aminolevulinate. 5-Aminolevulinate <=> (S)-4-Amino-5-oxopentanoate (R02272, EC 5.4.3.8). Catalysed by glutamate-1-semialdehyde 2,1-aminomutase: hemL (FRZ67_15840).
* 5-Aminolevulinate <=> Porphobilinogen. 2 5-Aminolevulinate <=> Porphobilinogen + 2 H2O (R00036, EC 4.2.1.24). Catalysed by porphobilinogen synthase: hemB (FRZ67_15830).
* Porphobilinogen <=> Hydroxymethylbilane. 4 Porphobilinogen + H2O <=> Hydroxymethylbilane + 4 Ammonia (R00084, EC 2.5.1.61). Catalysed by hydroxymethylbilane synthase: hemC (FRZ67_15810).
* Hydroxymethylbilane <=> Uroporphyrinogen III. Hydroxymethylbilane <=> Uroporphyrinogen III + H2O (R03165, EC 4.2.1.75). Catalysed by uroporphyrinogen-III synthase: FRZ67_11810, FRZ67_15815.
* Uroporphyrinogen III <=> Precorrin 2. 2 S-Adenosyl-L-methionine + Uroporphyrinogen III <=> 2 S-Adenosyl-L-homocysteine + Precorrin 2 (R03194, EC 2.1.1.107). Catalysed by uroporphyrin-III C-methyltransferase: cobA (FRZ67_02830), cobA (FRZ67_17020).
* 3-Phospho-D-glycerate <=> 3-Phosphonooxypyruvate. 3-Phospho-D-glycerate + NAD+ <=> 3-Phosphonooxypyruvate + NADH + H+ (R01513, EC 1.1.1.95). Catalysed by D-3-phosphoglycerate dehydrogenase / 2-oxoglutarate reductase: FRZ67_09770, serA (FRZ67_22950).
* Glycerone phosphate <=> Methylglyoxal. Glycerone phosphate <=> Methylglyoxal + Orthophosphate (R01016, EC 4.2.3.3). Catalysed by methylglyoxal synthase: FRZ67_08195.
* D-Ribose 5-phosphate <=> 5-Phospho-alpha-D-ribose 1-diphosphate. ATP + D-Ribose 5-phosphate <=> AMP + 5-Phospho-alpha-D-ribose 1-diphosphate (R01049, EC 2.7.6.1). Catalysed by ribose-phosphate pyrophosphokinase: FRZ67_00495, FRZ67_18435.
* L-Serine <=> O-Acetyl-L-serine. L-Serine + Acetyl-CoA <=> O-Acetyl-L-serine + CoA (R00586, EC 2.3.1.30). Catalysed by serine O-acetyltransferase: FRZ67_06350, FRZ67_15075.
* Hydrogen sulfide + O-Acetyl-L-serine <=> Acetate + L-Cysteine. O-Acetyl-L-serine + Hydrogen sulfide <=> L-Cysteine + Acetate (R00897, EC 2.5.1.47). Catalysed by cysteine synthase: cysK (FRZ67_06345).
* L-Serine <=> 5,10-Methylenetetrahydromethanopterin. L-Serine + 5,6,7,8-Tetrahydromethanopterin <=> 5,10-Methylenetetrahydromethanopterin + Glycine + H2O (R09099, EC 2.1.2.1). Catalysed by glycine hydroxymethyltransferase: FRZ67_21580.
* 2-Phospho-D-glycerate <=> 3-Phospho-D-glycerate (R01518, EC 5.4.2.12). Catalysed by 2,3-bisphosphoglycerate-independent phosphoglycerate mutase: FRZ67_12865.
* alpha-D-Glucose 6-phosphate <=> beta-D-Fructose 6-phosphate (R02740, EC 5.3.1.9). Catalysed by glucose-6-phosphate isomerase: FRZ67_05090.
* Homogentisate <=> 4-Maleylacetoacetate. Homogentisate + Oxygen <=> 4-Maleylacetoacetate (R02519, EC 1.13.11.5). Catalysed by homogentisate 1,2-dioxygenase: FRZ67_15920.
* 4-Hydroxybenzoate <=> Phenol. 4-Hydroxybenzoate <=> Phenol + CO2 (R01238, EC 4.1.1.61). Catalysed by flavin prenyltransferase: FRZ67_13565.
* 3,4-Dihydroxybenzoate <=> 3-Carboxy-cis,cis-muconate. 3,4-Dihydroxybenzoate + Oxygen <=> 3-Carboxy-cis,cis-muconate (R01631, EC 1.13.11.3). Catalysed by protocatechuate 3,4-dioxygenase, alpha subunit: pcaG (FRZ67_05910); protocatechuate 3,4-dioxygenase, beta subunit: pcaH (FRZ67_05905).
* 4-Hydroxybenzoate <=> 3,4-Dihydroxybenzoate. 4-Hydroxybenzoate + Oxygen + NADPH + H+ <=> 3,4-Dihydroxybenzoate + NADP+ + H2O (R01298, EC 1.14.13.2). Catalysed by p-hydroxybenzoate 3-monooxygenase: FRZ67_05890.
* D-Gluconic acid <=> 6-Phospho-D-gluconate. ATP + D-Gluconic acid <=> ADP + 6-Phospho-D-gluconate (R01737, EC 2.7.1.12). Catalysed by gluconokinase: FRZ67_16900.
* L-Aspartate 4-semialdehyde <=> (2S,4S)-4-Hydroxy-2,3,4,5-tetrahydrodipicolinate. L-Aspartate 4-semialdehyde + Pyruvate <=> (2S,4S)-4-Hydroxy-2,3,4,5-tetrahydrodipicolinate + H2O (R10147, EC 4.3.3.7). Catalysed by 4-hydroxy-tetrahydrodipicolinate synthase: FRZ67_19455.
* 3-Hydroxypimeloyl-CoA <=> 3-Oxopimeloyl-CoA. 3-Hydroxypimeloyl-CoA + NAD+ <=> 3-Oxopimeloyl-CoA + NADH + H+ (R05305, EC 1.1.1.35). Catalysed by 3-hydroxyacyl-CoA dehydrogenase: FRZ67_03580.
* 3-Oxopimeloyl-CoA <=> Glutaryl-CoA. 3-Oxopimeloyl-CoA + CoA <=> Glutaryl-CoA + Acetyl-CoA (R05586, EC 2.3.1.16). Catalysed by acetyl-CoA acyltransferase: FRZ67_12370.
* Ammonia <=> L-Glutamine. ATP + L-Glutamate + Ammonia <=> ADP + Orthophosphate + L-Glutamine (R00253, EC 6.3.1.2). Catalysed by glutamine synthetase: FRZ67_00780, FRZ67_13555, FRZ67_13560.
* Acrylic acid <=> Acrylamide. Acrylic acid + Ammonia <=> Acrylamide + H2O (R05551, EC 3.5.1.4). Catalysed by amidase: FRZ67_23100.
* 3'-Phosphoadenylyl sulfate <=> Adenylyl sulfate. 3'-Phosphoadenylyl sulfate + H2O <=> Adenylyl sulfate + Orthophosphate (R00508, EC 3.1.3.7). Catalysed by 3'(2'), 5'-bisphosphate nucleotidase: cysQ (FRZ67_08755), cysQ (FRZ67_18450); bifunctional oligoribonuclease and PAP phosphatase NrnA: FRZ67_00785.
* O-Succinyl-L-homoserine + Hydrogen sulfide <=> L-Homocysteine + Succinate (R01288, EC 2.5.1.-). Catalysed by O-succinylhomoserine sulfhydrylase: FRZ67_21640.
* Hydrogen sulfide <=> Polysulfide. n Hydrogen sulfide + n Quinone <=> Polysulfide + n Hydroquinone (R10152, EC 1.8.5.4). Catalysed by sulfide:quinone oxidoreductase: FRZ67_09180.
* Methanethiol <=> Dimethyl sulfide. S-Adenosyl-L-methionine + Methanethiol <=> S-Adenosyl-L-homocysteine + Dimethyl sulfide (R11546, EC 2.1.1.334). Catalysed by methanethiol S-methyltransferase: FRZ67_13885.
* Nitric oxide <=> Nitrogen. 2 Nitric oxide <=> Nitrogen + Oxygen (R09996). Catalysed by nitric oxide dismutase: FRZ67_18610.
* Parapyruvate <=> Pyruvate. Parapyruvate <=> 2 Pyruvate (R00008, EC 4.1.3.17). Catalysed by 4-hydroxy-4-methyl-2-oxoglutarate aldolase: FRZ67_00455.
* UDP-glucose <=> UDP-glucuronate. UDP-glucose + H2O + 2 NAD+ <=> UDP-glucuronate + 2 NADH + 2 H+ (R00286, EC 1.1.1.22). Catalysed by UDPglucose 6-dehydrogenase: FRZ67_08725.
* 4-Carboxy-4-hydroxy-2-oxoadipate <=> Pyruvate + Oxaloacetate. 4-Carboxy-4-hydroxy-2-oxoadipate <=> Oxaloacetate + Pyruvate (R00350, EC 4.1.3.17). Catalysed by 4-hydroxy-4-methyl-2-oxoglutarate aldolase: FRZ67_00455.
* (R)-Lactate <=> Pyruvate. (R)-Lactate + NAD+ <=> Pyruvate + NADH + H+ (R00704, EC 1.1.1.28). Catalysed by D-lactate dehydrogenase: FRZ67_10425.
* Ethanol <=> Acetaldehyde. Ethanol + NADP+ <=> Acetaldehyde + NADPH + H+ (R00746, EC 1.1.1.2). Catalysed by alcohol dehydrogenase (NADP+): FRZ67_22855.
* Ethanol <=> Acetaldehyde. Ethanol + NAD+ <=> Acetaldehyde + NADH + H+ (R00754, EC 1.1.1.1). Catalysed by alcohol dehydrogenase, propanol-preferring: FRZ67_00095.
* D-Fructose <=> D-Fructose 1-phosphate. ATP + D-Fructose <=> ADP + D-Fructose 1-phosphate (R00866, EC 2.7.1.3). Catalysed by ketohexokinase: FRZ67_00760.
* D-Fructose 1-phosphate <=> Glycerone phosphate. D-Fructose 1-phosphate <=> Glycerone phosphate + D-Glyceraldehyde (R02568, EC 4.1.2.13). Catalysed by fructose-bisphosphate aldolase, class II: fbaA; fructose-bisphosphate aldolase, class I: FRZ67_15965.
* D-Glucose 1-phosphate <=> alpha-D-Glucose. D-Glucose 1-phosphate + H2O <=> alpha-D-Glucose + Orthophosphate (R00947, EC 3.1.3.10). Catalysed by glucose-1-phosphatase: FRZ67_13240.
* alpha-D-Glucose <=> beta-D-Glucose (R01602, EC 5.1.3.3). Catalysed by aldose 1-epimerase: FRZ67_11990, FRZ67_14625.
* beta-D-Glucose <=> D-Glucono-1,5-lactone. beta-D-Glucose + NAD+ <=> D-Glucono-1,5-lactone + NADH + H+ (R01520, EC 1.1.1.47). Catalysed by glucose 1-dehydrogenase: FRZ67_23150.
* D-Glucono-1,5-lactone <=> D-Gluconic acid. D-Glucono-1,5-lactone + H2O <=> D-Gluconic acid (R01519, EC 3.1.1.17). Catalysed by gluconolactonase: FRZ67_04800, FRZ67_04870, FRZ67_17075.
* beta-D-Glucose <=> D-Glucono-1,5-lactone. beta-D-Glucose + NADP+ <=> D-Glucono-1,5-lactone + NADPH + H+ (R01521, EC 1.1.1.47). Catalysed by glucose 1-dehydrogenase: FRZ67_23150.
* beta-D-Glucose <=> beta-D-Glucose 6-phosphate. ATP + beta-D-Glucose <=> ADP + beta-D-Glucose 6-phosphate (R01600, EC 2.7.1.2). Catalysed by glucokinase: FRZ67_04295, FRZ67_04920.
* beta-D-Glucose <=> beta-D-Glucose 6-phosphate. Polyphosphate + beta-D-Glucose <=> Polyphosphate + beta-D-Glucose 6-phosphate (R02187, EC 2.7.1.63). Catalysed by polyphosphate glucokinase: FRZ67_13700.
* alpha-D-Glucose <=> alpha-D-Glucose 6-phosphate. ATP + alpha-D-Glucose <=> ADP + alpha-D-Glucose 6-phosphate (R01786, EC 2.7.1.2). Catalysed by glucokinase: FRZ67_04295, FRZ67_04920.
* alpha-D-Glucose <=> alpha-D-Glucose 6-phosphate. Polyphosphate + alpha-D-Glucose <=> Polyphosphate + alpha-D-Glucose 6-phosphate (R02189, EC 2.7.1.63). Catalysed by polyphosphate glucokinase: FRZ67_13700.
* D-Glucose 1-phosphate <=> alpha-D-Glucose 6-phosphate (R00959, EC 5.4.2.2). Catalysed by phosphoglucomutase: FRZ67_00535.
* myo-Inositol <=> 2,4,6/3,5-Pentahydroxycyclohexanone. myo-Inositol + NAD+ <=> 2,4,6/3,5-Pentahydroxycyclohexanone + NADH + H+ (R01183, EC 1.1.1.18). Catalysed by myo-inositol 2-dehydrogenase / D-chiro-inositol 1-dehydrogenase: FRZ67_15950.
* Benzoyl phosphate <=> Benzoate. Benzoyl phosphate + H2O <=> Benzoate + Orthophosphate (R01421, EC 3.6.1.7). Catalysed by acylphosphatase: FRZ67_16165.
* D-Glucuronate <=> D-Fructuronate (R01482, EC 5.3.1.12). Catalysed by glucuronate isomerase: uxaC.
* Pyridoxamine <=> Pyridoxal. Pyridoxamine + H2O + Oxygen <=> Pyridoxal + Ammonia + Hydrogen peroxide (R01710, EC 1.4.3.5). Catalysed by pyridoxamine 5'-phosphate oxidase: pdxH (FRZ67_09935).
* Pyridoxine <=> Pyridoxal. Pyridoxine + Oxygen <=> Pyridoxal + Hydrogen peroxide (R01711, EC 1.4.3.5). Catalysed by pyridoxamine 5'-phosphate oxidase: pdxH.
* L-Homoserine <=> O-Phospho-L-homoserine. ATP + L-Homoserine <=> ADP + O-Phospho-L-homoserine (R01771, EC 2.7.1.39). Catalysed by homoserine kinase: FRZ67_04220.
* O-Phospho-L-homoserine <=> L-Threonine. O-Phospho-L-homoserine + H2O <=> L-Threonine + Orthophosphate (R01466, EC 4.2.3.1). Catalysed by threonine synthase: thrC (FRZ67_04225).
* L-Threonine <=> Glycine. L-Threonine <=> Glycine + Acetaldehyde (R00751, EC 4.1.2.48). Catalysed by threonine aldolase: FRZ67_05085.
* L-Homoserine <=> L-Aspartate 4-semialdehyde. L-Homoserine + NAD+ <=> L-Aspartate 4-semialdehyde + NADH + H+ (R01773, EC 1.1.1.3). Catalysed by homoserine dehydrogenase: FRZ67_00695; bifunctional aspartokinase / homoserine dehydrogenase 1: thrA.
* L-Homoserine <=> L-Aspartate 4-semialdehyde. L-Homoserine + NADP+ <=> L-Aspartate 4-semialdehyde + NADPH + H+ (R01775, EC 1.1.1.3). Catalysed by homoserine dehydrogenase: FRZ67_00695; bifunctional aspartokinase / homoserine dehydrogenase 1: thrA.
* L-Homoserine <=> O-Succinyl-L-homoserine. Succinyl-CoA + L-Homoserine <=> CoA + O-Succinyl-L-homoserine (R01777, EC 2.3.1.46). Catalysed by homoserine O-acetyltransferase/O-succinyltransferase: metX (FRZ67_00700).
* L-Rhamnose <=> L-Rhamnulose (R02437, EC 5.3.1.14). Catalysed by L-rhamnose isomerase / sugar isomerase: FRZ67_18295.
* epsilon-Caprolactone <=> 6-Hydroxyhexanoic acid. epsilon-Caprolactone + H2O <=> 6-Hydroxyhexanoic acid (R03751, EC 3.1.1.17). Catalysed by gluconolactonase: FRZ67_04800, FRZ67_04870, FRZ67_17075.
* LL-2,6-Diaminoheptanedioate <=> meso-2,6-Diaminoheptanedioate (R02735, EC 5.1.1.7). Catalysed by diaminopimelate epimerase: FRZ67_20560.
* meso-2,6-Diaminoheptanedioate <=> L-Lysine. meso-2,6-Diaminoheptanedioate <=> L-Lysine + CO2 (R00451, EC 4.1.1.20). Catalysed by diaminopimelate decarboxylase: lysA (FRZ67_08910).
* 2-Carboxy-2,5-dihydro-5-oxofuran-2-acetate <=> 3-Carboxy-cis,cis-muconate (R03307, EC 5.5.1.2). Catalysed by 3-carboxy-cis,cis-muconate cycloisomerase: pcaB (FRZ67_05930).
* 2-Carboxy-2,5-dihydro-5-oxofuran-2-acetate <=> 2-Oxo-2,3-dihydrofuran-5-acetate. 2-Carboxy-2,5-dihydro-5-oxofuran-2-acetate <=> 2-Oxo-2,3-dihydrofuran-5-acetate + CO2 (R03470, EC 4.1.1.44). Catalysed by 4-carboxymuconolactone decarboxylase: pcaC (FRZ67_05900).
* D-Allose 6-phosphate <=> D-Allulose 6-phosphate (R09030, EC 5.3.1.6). Catalysed by ribose 5-phosphate isomerase B: rpiB.
* 3-Hydroxy-3-(4-methylpent-3-en-1-yl)glutaryl-CoA <=> 7-Methyl-3-oxo-6-octenoyl-CoA. 3-Hydroxy-3-(4-methylpent-3-en-1-yl)glutaryl-CoA <=> 7-Methyl-3-oxo-6-octenoyl-CoA + Acetate (R08090, EC 4.1.3.4). Catalysed by hydroxymethylglutaryl-CoA lyase: FRZ67_20270.
* 7-Methyl-3-oxo-6-octenoyl-CoA <=> 5-Methylhex-4-enoyl-CoA + Acetyl-CoA. 7-Methyl-3-oxo-6-octenoyl-CoA + CoA <=> 5-Methylhex-4-enoyl-CoA + Acetyl-CoA (R08091, EC 2.3.1.16). Catalysed by acetyl-CoA acyltransferase: FRZ67_12370.
* 5-Methyl-3-oxo-4-hexenoyl-CoA <=> 3-Methylcrotonyl-CoA. 5-Methyl-3-oxo-4-hexenoyl-CoA + CoA <=> 3-Methylcrotonyl-CoA + Acetyl-CoA (R08095, EC 2.3.1.16). Catalysed by acetyl-CoA acyltransferase: FRZ67_12370.
* O-Phospho-L-serine <=> 3-Phosphonooxypyruvate. O-Phospho-L-serine + 2-Oxoglutarate <=> 3-Phosphonooxypyruvate + L-Glutamate (R04173, EC 2.6.1.52). Catalysed by phosphoserine aminotransferase: serC (FRZ67_11325).
* 2,3,4,5-Tetrahydrodipicolinate <=> (2S,4S)-4-Hydroxy-2,3,4,5-tetrahydrodipicolinate. 2,3,4,5-Tetrahydrodipicolinate + NAD+ + H2O <=> (2S,4S)-4-Hydroxy-2,3,4,5-tetrahydrodipicolinate + NADH + H+ (R04198, EC 1.17.1.8). Catalysed by 4-hydroxy-tetrahydrodipicolinate reductase: dapB (FRZ67_08790).
* 2,3,4,5-Tetrahydrodipicolinate <=> (2S,4S)-4-Hydroxy-2,3,4,5-tetrahydrodipicolinate. 2,3,4,5-Tetrahydrodipicolinate + NADP+ + H2O <=> (2S,4S)-4-Hydroxy-2,3,4,5-tetrahydrodipicolinate + NADPH + H+ (R04199, EC 1.17.1.8). Catalysed by 4-hydroxy-tetrahydrodipicolinate reductase: dapB.
* Protoanemonin <=> cis-Acetylacrylate. Protoanemonin + H2O <=> cis-Acetylacrylate (R05510, EC 3.1.1.45). Catalysed by carboxymethylenebutenolidase: FRZ67_14110.
* 2,3,4,5-Tetrahydrodipicolinate <=> N-Succinyl-2-L-amino-6-oxoheptanedioate. Succinyl-CoA + 2,3,4,5-Tetrahydrodipicolinate + H2O <=> CoA + N-Succinyl-2-L-amino-6-oxoheptanedioate (R04365, EC 2.3.1.117). Catalysed by 2,3,4,5-tetrahydropyridine-2,6-dicarboxylate N-succinyltransferase: FRZ67_17350.
* N-Succinyl-LL-2,6-diaminoheptanedioate <=> N-Succinyl-2-L-amino-6-oxoheptanedioate. N-Succinyl-LL-2,6-diaminoheptanedioate + 2-Oxoglutarate <=> N-Succinyl-2-L-amino-6-oxoheptanedioate + L-Glutamate (R04475, EC 2.6.1.17). Catalysed by acetylornithine/N-succinyldiaminopimelate aminotransferase: FRZ67_13510.
* cis-4-Carboxymethylenebut-2-en-4-olide <=> 2-Maleylacetate. cis-4-Carboxymethylenebut-2-en-4-olide + H2O <=> 2-Maleylacetate (R03893, EC 3.1.1.45). Catalysed by carboxymethylenebutenolidase: FRZ67_14110.
* Ethanol <=> Acetaldehyde. Ethanol + 2 Ferricytochrome c <=> 2 Ferrocytochrome c + Acetaldehyde + 2 H+ (R05198, EC 1.1.2.8). Catalysed by alcohol dehydrogenase (cytochrome c): FRZ67_04620.
* 2-Chloroethanol <=> Chloroacetaldehyde. 2-Chloroethanol + 2 Ferricytochrome c <=> Chloroacetaldehyde + 2 Ferrocytochrome c + 2 H+ (R05285, EC 1.1.2.8). Catalysed by alcohol dehydrogenase (cytochrome c): FRZ67_04620.
* Chloroacetaldehyde <=> Chloroacetic acid. Chloroacetaldehyde + NAD+ + H2O <=> Chloroacetic acid + NADH + H+ (R05286, EC 1.2.1.3). Catalysed by aldehyde dehydrogenase (NAD+): FRZ67_10055.
* Chloroacetic acid <=> Glycolate. Chloroacetic acid + H2O <=> Glycolate + Hydrochloric acid (R05287, EC 3.8.1.2). Catalysed by 2-haloacid dehalogenase: FRZ67_10000.
* trans-3-Chloro-2-propene-1-ol <=> trans-3-Chloroallyl aldehyde. trans-3-Chloro-2-propene-1-ol + NAD+ <=> trans-3-Chloroallyl aldehyde + NADH + H+ (R05233, EC 1.1.1.1). Catalysed by alcohol dehydrogenase, propanol-preferring: FRZ67_00095.
* trans-3-Chloroallyl aldehyde <=> trans-3-Chloroacrylic acid. trans-3-Chloroallyl aldehyde + H2O <=> trans-3-Chloroacrylic acid + 2 H+ (R05237, EC 1.2.1.3). Catalysed by aldehyde dehydrogenase (NAD+): FRZ67_10055.
* cis-3-Chloro-2-propene-1-ol <=> cis-3-Chloroallyl aldehyde. cis-3-Chloro-2-propene-1-ol + NAD+ <=> cis-3-Chloroallyl aldehyde + NADH + H+ (R05234, EC 1.1.1.1). Catalysed by alcohol dehydrogenase, propanol-preferring: FRZ67_00095.
* cis-3-Chloroallyl aldehyde <=> cis-3-Chloroacrylic acid. cis-3-Chloroallyl aldehyde + H2O <=> cis-3-Chloroacrylic acid + 2 H+ (R05238, EC 1.2.1.3). Catalysed by aldehyde dehydrogenase (NAD+): FRZ67_10055.
* Benzoylacetyl-CoA <=> Benzoyl-CoA. Benzoylacetyl-CoA + CoA <=> Benzoyl-CoA + Acetyl-CoA (R05506, EC 2.3.1.16). Catalysed by acetyl-CoA acyltransferase: FRZ67_12370.
* cis-2-Chloro-4-carboxymethylenebut-2-en-1,4-olide <=> 2-Chloromaleylacetate. cis-2-Chloro-4-carboxymethylenebut-2-en-1,4-olide + H2O <=> 2-Chloromaleylacetate (R05511, EC 3.1.1.45). Catalysed by carboxymethylenebutenolidase: FRZ67_14110.
* trans-4-Carboxymethylenebut-2-en-4-olide <=> 2-Maleylacetate. trans-4-Carboxymethylenebut-2-en-4-olide + H2O <=> 2-Maleylacetate (R06838, EC 3.1.1.45). Catalysed by carboxymethylenebutenolidase: FRZ67_14110.
* D-Mannonate <=> 2-Dehydro-3-deoxy-D-gluconate. D-Mannonate <=> 2-Dehydro-3-deoxy-D-gluconate + H2O (R05606, EC 4.2.1.8). Catalysed by mannonate dehydratase: uxuA (FRZ67_09560).
* 2,5-Dichloro-carboxymethylenebut-2-en-4-olide <=> 2,5-Dichloro-4-oxohex-2-enedioate. 2,5-Dichloro-carboxymethylenebut-2-en-4-olide + H2O <=> 2,5-Dichloro-4-oxohex-2-enedioate (R06835, EC 3.1.1.45). Catalysed by carboxymethylenebutenolidase: FRZ67_14110.
* 1-Hydroxymethylnaphthalene <=> 1-Naphthaldehyde. 1-Hydroxymethylnaphthalene + NAD+ <=> 1-Naphthaldehyde + NADH + H+ (R06917, EC 1.1.1.1). Catalysed by alcohol dehydrogenase, propanol-preferring: FRZ67_00095.
* (2-Naphthyl)methanol <=> 2-Naphthaldehyde. (2-Naphthyl)methanol + NAD+ <=> 2-Naphthaldehyde + NADH + H+ (R06927, EC 1.1.1.1). Catalysed by alcohol dehydrogenase, propanol-preferring: FRZ67_00095.
* 2-Phenylacetamide <=> Phenylacetic acid. 2-Phenylacetamide + H2O <=> Phenylacetic acid + Ammonia (R02540, EC 3.5.1.4). Catalysed by amidase: FRZ67_23100.
* Benzamide <=> Benzoate. Benzamide + H2O <=> Benzoate + Ammonia (R05590, EC 3.5.1.4). Catalysed by amidase: FRZ67_23100.
* Links (R)-(+)-Citronellal and Citronellate. (R)-(+)-Citronellal + NAD+ + H2O <=> Citronellate + NADH + H+ (R08087, EC 1.2.1.-). Catalysed by citronellol/citronellal dehydrogenase: FRZ67_16290.
* Links (S)-(-)-Citronellal and Citronellate. (S)-(-)-Citronellal + NAD+ + H2O <=> Citronellate + NADH + H+ (R08096, EC 1.2.1.-). Catalysed by citronellol/citronellal dehydrogenase: FRZ67_16290.
* 5-Fluoromuconolactone <=> 2-Maleylacetate. 5-Fluoromuconolactone + H2O <=> 2-Maleylacetate + Hydrofluoric acid (R08120, EC 3.1.1.45). Catalysed by carboxymethylenebutenolidase: FRZ67_14110.
* 4-Fluoromuconolactone <=> 2-Maleylacetate. 4-Fluoromuconolactone + H2O <=> 2-Maleylacetate + Hydrofluoric acid (R08121, EC 3.1.1.45). Catalysed by carboxymethylenebutenolidase: FRZ67_14110.
* L-Fucono-1,5-lactone <=> L-Fuconate. L-Fucono-1,5-lactone + H2O <=> L-Fuconate (R10689, EC 3.1.1.120). Catalysed by L-fucono-1,5-lactonase: FRZ67_19510.
* 2,3,5-Trichlorodienelactone <=> 2,3,5-Trichloromaleylacetate. 2,3,5-Trichlorodienelactone + H2O <=> 2,3,5-Trichloromaleylacetate (R09136, EC 3.1.1.45). Catalysed by carboxymethylenebutenolidase: FRZ67_14110.
* 3-Chloro-2-methyldienelactone <=> 3-Chloro-2-methylmaleylacetate. 3-Chloro-2-methyldienelactone + H2O <=> 3-Chloro-2-methylmaleylacetate (R09220, EC 3.1.1.45). Catalysed by carboxymethylenebutenolidase: FRZ67_14110.
* 2-Chloro-5-methyl-cis-dienelactone <=> 2-Chloro-5-methylmaleylacetate. 2-Chloro-5-methyl-cis-dienelactone + H2O <=> 2-Chloro-5-methylmaleylacetate (R09222, EC 3.1.1.45). Catalysed by carboxymethylenebutenolidase: FRZ67_14110.
* 1D-chiro-Inositol <=> 1-Keto-D-chiro-inositol. 1D-chiro-Inositol + NAD+ <=> 1-Keto-D-chiro-inositol + NADH + H+ (R09951, EC 1.1.1.369). Catalysed by myo-inositol 2-dehydrogenase / D-chiro-inositol 1-dehydrogenase: FRZ67_15950.
* 1-Keto-D-chiro-inositol <=> 2,4,6/3,5-Pentahydroxycyclohexanone (R09952, EC 5.3.99.11). Catalysed by 2-keto-myo-inositol isomerase: FRZ67_13865.
* Links beta-Citronellol and (R)-(+)-Citronellal. beta-Citronellol + NAD+ <=> (R)-(+)-Citronellal + NADH + H+ (R10125, EC 1.1.1.-). Catalysed by citronellol/citronellal dehydrogenase: FRZ67_16290.
* Links (-)-Citronellol and (S)-(-)-Citronellal. (-)-Citronellol + NAD+ <=> (S)-(-)-Citronellal + NADH + H+ (R10126, EC 1.1.1.-). Catalysed by citronellol/citronellal dehydrogenase: FRZ67_16290.
* beta-L-Fucopyranose <=> L-Fucono-1,5-lactone. beta-L-Fucopyranose + NADP+ <=> L-Fucono-1,5-lactone + NADPH + H+ (R13105, EC 1.1.1.435). Catalysed by L-fucose dehydrogenase: FRZ67_19515.
* 3,24-Dioxocholest-4-en-26-oyl-CoA <=> 3-Oxochol-4-en-24-oyl-CoA. 3,24-Dioxocholest-4-en-26-oyl-CoA + CoA <=> 3-Oxochol-4-en-24-oyl-CoA + Propanoyl-CoA (R13467, EC 2.3.1.16). Catalysed by acetyl-CoA acyltransferase: FRZ67_12370.
* 3,22-Dioxochol-4-en-24-oyl-CoA <=> 3-Oxopregnene-20-carboxyl-CoA. 3,22-Dioxochol-4-en-24-oyl-CoA + CoA <=> 3-Oxopregnene-20-carboxyl-CoA + Acetyl-CoA (R13471, EC 2.3.1.16). Catalysed by acetyl-CoA acyltransferase: FRZ67_12370.
* 3-[(3aS,4S,5R,7aS)-5-Hydroxy-7a-methyl-1-oxooctahydro-1H-inden-4-yl]-3-oxopropanoyl-CoA <=> (3aS,4S,5R,7aS)-5-Hydroxy-7a-methyl-1-oxooctahydro-1H-indene-4-carboxyl-CoA + Acetyl-CoA. 3-[(3aS,4S,5R,7aS)-5-Hydroxy-7a-methyl-1-oxooctahydro-1H-inden-4-yl]-3-oxopropanoyl-CoA + CoA <=> (3aS,4S,5R,7aS)-5-Hydroxy-7a-methyl-1-oxooctahydro-1H-indene-4-carboxyl-CoA + Acetyl-CoA (R13479, EC 2.3.1.16). Catalysed by acetyl-CoA acyltransferase: FRZ67_12370.
* 9-Carboxy-6-methyl-3,7-dioxononanoyl-CoA <=> 7-Carboxy-4-methyl-5-oxoheptanoyl-CoA. 9-Carboxy-6-methyl-3,7-dioxononanoyl-CoA + CoA <=> 7-Carboxy-4-methyl-5-oxoheptanoyl-CoA + Acetyl-CoA (R13483, EC 2.3.1.16). Catalysed by acetyl-CoA acyltransferase: FRZ67_12370.

[Other genes on the map]
* FRZ67_02335: cupin domain-containing protein [K26933; EC 4.2.99.25]

This pathway is Microbial metabolism in diverse environments - Panacibacter ginsenosidivorans.
KEGG pathway pgin01120

[Modules complete in this genome]
* Pentose phosphate pathway (Pentose phosphate cycle) (M00004)
* Pentose phosphate pathway, oxidative phase, glucose-6P => ribulose-5P (M00006)
* Pentose phosphate pathway, non-oxidative phase, fructose-6P => ribose-5P (M00007)
* Assimilatory sulfate reduction, sulfate => H2S (M00176)
* Galacturonate degradation, bacteria, galacturonate => pyruvate + glyceraldehyde-3P (M00631)
* CAM (Crassulacean acid metabolism), dark (M00168)
